One subsystem of GCA_014931415.1 (dienerlab/2026_strain_course), a genome-scale metabolic model of an organism or community that the file does not name: 9 reactions and 4 genes.

1. ATP:glycerol 3-phosphotransferase, EC 2.7.1.30
   ATP + Glycerol -> H+ + ADP + Glycerol-3-phosphate  (cytosol)
   Genes: CP063121_1_681
   KEGG R00847; MetaNetX MNXR100348

2. glycerol-3-phosphate dehydrogenase (menaquinone 7), EC 1.1.5.3
   Glycerol-3-phosphate + Menaquinone 7 -> Glycerone-phosphate + mql7  (cytosol)
   Genes: CP063121_1_660 and CP063121_1_661 and CP063121_1_662

3. sn-glycerol 3-phosphate:ubiquinone-8 oxidoreductase, EC 1.1.5.3
   Glycerol-3-phosphate + Ubiquinone-8 -> Glycerone-phosphate + Ubiquinol-8  (cytosol)
   Genes: CP063121_1_660 and CP063121_1_661 and CP063121_1_662

4. glycerol-3-phosphate dehydrogenase (menaquinone-8), EC 1.1.5.3
   Glycerol-3-phosphate + Menaquinone 8 -> Glycerone-phosphate + Menaquinol 8  (cytosol)
   Genes: CP063121_1_660 and CP063121_1_661 and CP063121_1_662

5. anaerobic glycerol-3-phosphate dehydrogenase, EC 1.1.5.3
   Glycerol-3-phosphate + 2-Demethylmenaquinone 8 -> Glycerone-phosphate + 2-Demethylmenaquinol 8  (cytosol)
   Genes: CP063121_1_660 and CP063121_1_661 and CP063121_1_662

6. glycerol-3-phosphate dehydrogenase (methylmenaquinone 7), EC 1.1.5.3
   Glycerol-3-phosphate + methylmenaquinone 7 -> Glycerone-phosphate + methymenaquinol 7  (cytosol)
   Genes: CP063121_1_660 and CP063121_1_661 and CP063121_1_662

7. sn-glycerol 3-phosphate:ubiquinone oxidoreductase, EC 1.1.5.3
   Glycerol-3-phosphate + Q -> Glycerone-phosphate + QH2  (cytosol)
   Genes: CP063121_1_660 and CP063121_1_661 and CP063121_1_662

8. sn-glycerol 3-phosphate:quinone oxidoreductase, EC 1.1.5.3
   Glycerol-3-phosphate + Chinone -> Glycerone-phosphate + Quinol  (cytosol)
   Genes: CP063121_1_660 and CP063121_1_661 and CP063121_1_662

9. glycerol transport in/out via diffusion reversible
   Glycerol [cytosol] <-> Glycerol [extracellular space]
   MetaNetX MNXR100343

Subsystem: glycerol degradation I